# Starch and sucrose metabolism - Sulfobacillus acidophilus DSM 10332
KEGG pathway sap00500
Organism: Sulfobacillus acidophilus DSM 10332 (Prokaryotes > Bacteria > Clostridia > Sulfobacillus)
Derived from the reference map by orthology, which does not show that the pathway is active here.
Class: Metabolism > Carbohydrate metabolism

Reactions
D-Glucose 1-phosphate => UDP-glucose. UTP + D-Glucose 1-phosphate <=> Diphosphate + UDP-glucose (R00289, EC 2.7.7.9). Catalysed by UTP--glucose-1-phosphate uridylyltransferase: Sulac_0194.
UDP-glucose => Amylose. UDP-glucose + Amylose <=> UDP + Amylose (R00292, EC 2.4.1.11). Catalysed by glycogen synthase: Sulac_3287.
D-Glucose 1-phosphate <=> D-Glucose 6-phosphate (R08639, EC 5.4.2.2). Catalysed by phosphomannomutase / phosphoglucomutase: Sulac_2873.
D-Glucose => D-Glucose 6-phosphate. ATP + D-Glucose <=> ADP + D-Glucose 6-phosphate (R00299, EC 2.7.1.2). Catalysed by glucokinase: Sulac_2595.
D-Glucose 6-phosphate <=> D-Fructose 6-phosphate (R00771, EC 5.3.1.9). Catalysed by transaldolase / glucose-6-phosphate isomerase: Sulac_2597.
UDP-glucose + D-Glucose 6-phosphate => alpha,alpha'-Trehalose 6-phosphate. UDP-glucose + alpha-D-Glucose 6-phosphate <=> UDP + alpha,alpha'-Trehalose 6-phosphate (R02737, EC 2.4.1.15). Catalysed by trehalose 6-phosphate synthase: Sulac_2379.
alpha,alpha'-Trehalose 6-phosphate => alpha,alpha-Trehalose. alpha,alpha'-Trehalose 6-phosphate + H2O <=> alpha,alpha-Trehalose + Orthophosphate (R02778, EC 3.1.3.12). Catalysed by trehalose 6-phosphate phosphatase: Sulac_2380.
Cellobiose => D-Glucose. Cellobiose + H2O <=> 2 D-Glucose (R00306, EC 3.2.1.21). Catalysed by beta-glucosidase: Sulac_2130, Sulac_3255.
6-Phospho-beta-D-glucosyl-(1,4)-D-glucose => D-Glucose 6-phosphate + D-Glucose. 6-Phospho-beta-D-glucosyl-(1,4)-D-glucose + H2O <=> D-Glucose + D-Glucose 6-phosphate (R00839, EC 3.2.1.86). Catalysed by 6-phospho-beta-glucosidase: Sulac_2212.
Cellodextrin => Cellobiose + D-Glucose. Cellodextrin + (n-2) H2O <=> (n-2) D-Glucose + Cellobiose (R02887, EC 3.2.1.21). Catalysed by beta-glucosidase: Sulac_2130, Sulac_3255.
Starch => D-Glucose. Starch + H2O <=> D-Glucose + Starch (R01790, EC 3.2.1.3). Catalysed by glucoamylase: Sulac_2016.
Starch <=> Dextrin + Maltose (R02112, EC 3.2.1.1). Catalysed by alpha-amylase: Sulac_2017.
Maltose => D-Glucose. Maltose + H2O <=> 2 D-Glucose (R00028, EC 3.2.1.20). Catalysed by alpha-glucosidase: Sulac_2178.
Dextrin => D-Glucose. Dextrin + H2O <=> D-Glucose + Dextrin (R01791, EC 3.2.1.3). Catalysed by glucoamylase: Sulac_2016.
Maltodextrin => Maltose. Maltodextrin + H2O <=> Maltose (R11262, EC 3.2.1.1). Catalysed by alpha-amylase: Sulac_2017.
Sucrose => D-Glucose + D-Fructose. Sucrose + H2O <=> D-Fructose + D-Glucose (R00801, EC 3.2.1.20). Catalysed by alpha-glucosidase: Sulac_2178.
beta-D-Glucoside => D-Glucose. beta-D-Glucoside + H2O <=> D-Glucose + ROH (R03527, EC 3.2.1.21). Catalysed by beta-glucosidase: Sulac_2130, Sulac_3255.
